Zeatin biosynthesis in Helicobacter pylori 2018
Subsystem of Path2Models BMID000000142264, a genome-scale metabolic model of Helicobacter pylori 2018. It holds 1 reaction and 1 gene.
The model assigns no subsystems; reactions are grouped by the KEGG pathway of their KEGG reaction, so a group may be only a fragment of its pathway. Arrows are two-way because the pipeline did not curate directions.

reaction | equation | compartment | EC | gene rule | PMID
delta2-isopentenyl-diphosphate:tRNA isopentenyltransferase | Dimethylallyl diphosphate + polynucleotide <=> diphosphate(3-) + tRNA containing 6-isopentenyladenosine | intracellular | 2.5.1.75, 2.5.1.8 | hp2018_1355 | -